Biosynthesis of amino acids - Dyadobacter fermentans
KEGG pathway dfe01230
Organism: Dyadobacter fermentans (Prokaryotes > Bacteria > Bacteroidota > Dyadobacter)
Genes are placed on KEGG's reference pathway by orthology. The organism may not use every step.
Class: Pathway map

This map presents a modular architecture of the biosynthesis pathways of twenty amino acids, which may be viewed as consisting of the core part and its extensions. The core part is the KEGG module for conversion of three-carbon compounds from glyceraldehyde-3P to pyruvate, together with the pathways around serine and glycine. This KEGG module is the most conserved one in the KEGG MODULE database and is found in almost all the completely sequenced genomes. The extensions are the pathways containing the reaction modules RM001, RM033, RM032, and RM002 for biosynthesis of branched-chain amino acids (left) and basic amino acids (bottom), and the pathways for biosynthesis of histidine and aromatic amino acids (top right). It is interesting to note that the so-called essential amino acids that cannot be synthesized in human and other organisms generally appear in these extensions. Furthermore, the bottom extension of basic amino acids appears to be most divergent containing multiple pathways for lysine biosynthesis and multiple gene sets for arginine biosynthesis.

[Valine/isoleucine biosynthesis, pyruvate => valine / 2-oxobutanoate => isoleucine (module M00019, complete in this genome)]
(1) Pyruvate => (S)-2-Acetolactate. (S)-2-Acetolactate + CO2 <=> 2 Pyruvate (R00226, EC 2.2.1.6). Catalysed by acetolactate synthase I/II/III large subunit: Dfer_3681; acetolactate synthase I/III small subunit: Dfer_3680.
(2) (S)-2-Acetolactate <=> 3-Hydroxy-3-methyl-2-oxobutanoic acid (R05071, EC 1.1.1.86). Catalysed by ketol-acid reductoisomerase: Dfer_3679.
(3) 3-Hydroxy-3-methyl-2-oxobutanoic acid => (R)-2,3-Dihydroxy-3-methylbutanoate. (R)-2,3-Dihydroxy-3-methylbutanoate + NADP+ <=> 3-Hydroxy-3-methyl-2-oxobutanoic acid + NADPH + H+ (R04440, EC 1.1.1.86). Catalysed by ketol-acid reductoisomerase: Dfer_3679.
- Alternative to steps 2-3: (S)-2-Acetolactate => (R)-2,3-Dihydroxy-3-methylbutanoate. (R)-2,3-Dihydroxy-3-methylbutanoate + NADP+ <=> (S)-2-Acetolactate + NADPH + H+ (R04439, EC 1.1.1.86). Catalysed by ketol-acid reductoisomerase: Dfer_3679.
(4) (R)-2,3-Dihydroxy-3-methylbutanoate => 3-Methyl-2-oxobutanoic acid. (R)-2,3-Dihydroxy-3-methylbutanoate <=> 3-Methyl-2-oxobutanoic acid + H2O (R04441, EC 4.2.1.9). Catalysed by dihydroxy-acid dehydratase: Dfer_3684.
(5) 3-Methyl-2-oxobutanoic acid <=> L-Valine. L-Valine + 2-Oxoglutarate <=> 3-Methyl-2-oxobutanoic acid + L-Glutamate (R01214, EC 2.6.1.42). Catalysed by branched-chain amino acid aminotransferase: Dfer_3303.
(6) New starting compound: 2-Oxobutanoate => (S)-2-Aceto-2-hydroxybutanoate. Pyruvate + 2-Oxobutanoate <=> (S)-2-Aceto-2-hydroxybutanoate + CO2 (R08648, EC 2.2.1.6). Catalysed by acetolactate synthase I/II/III large subunit: Dfer_3681; acetolactate synthase I/III small subunit: Dfer_3680.
(7) (S)-2-Aceto-2-hydroxybutanoate <=> (R)-3-Hydroxy-3-methyl-2-oxopentanoate (R05069, EC 1.1.1.86). Catalysed by ketol-acid reductoisomerase: Dfer_3679.
(8) (R)-3-Hydroxy-3-methyl-2-oxopentanoate => (R)-2,3-Dihydroxy-3-methylpentanoate. (R)-2,3-Dihydroxy-3-methylpentanoate + NADP+ <=> (R)-3-Hydroxy-3-methyl-2-oxopentanoate + NADPH + H+ (R05068, EC 1.1.1.86). Catalysed by ketol-acid reductoisomerase: Dfer_3679.
(9) (R)-2,3-Dihydroxy-3-methylpentanoate => (S)-3-Methyl-2-oxopentanoic acid. (R)-2,3-Dihydroxy-3-methylpentanoate <=> (S)-3-Methyl-2-oxopentanoic acid + H2O (R05070, EC 4.2.1.9). Catalysed by dihydroxy-acid dehydratase: Dfer_3684.
(10) (S)-3-Methyl-2-oxopentanoic acid <=> L-Isoleucine. L-Isoleucine + 2-Oxoglutarate <=> (S)-3-Methyl-2-oxopentanoic acid + L-Glutamate (R02199, EC 2.6.1.42). Catalysed by branched-chain amino acid aminotransferase: Dfer_3303.

[Lysine biosynthesis, DAP aminotransferase pathway, aspartate => lysine (module M00527, complete in this genome)]
(1) L-Aspartate => 4-Phospho-L-aspartate. ATP + L-Aspartate <=> ADP + 4-Phospho-L-aspartate (R00480, EC 2.7.2.4). Catalysed by aspartate kinase: Dfer_3817; bifunctional aspartokinase / homoserine dehydrogenase 1: Dfer_3152.
(2) 4-Phospho-L-aspartate => L-Aspartate 4-semialdehyde. L-Aspartate 4-semialdehyde + Orthophosphate + NADP+ <=> 4-Phospho-L-aspartate + NADPH + H+ (R02291, EC 1.2.1.11). Catalysed by aspartate-semialdehyde dehydrogenase: Dfer_3732.
(3) L-Aspartate 4-semialdehyde => (2S,4S)-4-Hydroxy-2,3,4,5-tetrahydrodipicolinate. L-Aspartate 4-semialdehyde + Pyruvate <=> (2S,4S)-4-Hydroxy-2,3,4,5-tetrahydrodipicolinate + H2O (R10147, EC 4.3.3.7). Catalysed by 4-hydroxy-tetrahydrodipicolinate synthase: Dfer_3986, Dfer_5112.
(4) (2S,4S)-4-Hydroxy-2,3,4,5-tetrahydrodipicolinate => 2,3,4,5-Tetrahydrodipicolinate. 2,3,4,5-Tetrahydrodipicolinate + NAD+ + H2O <=> (2S,4S)-4-Hydroxy-2,3,4,5-tetrahydrodipicolinate + NADH + H+ (R04198, EC 1.17.1.8). Catalysed by 4-hydroxy-tetrahydrodipicolinate reductase: Dfer_0209. Alternatively: 2,3,4,5-Tetrahydrodipicolinate + NADP+ + H2O <=> (2S,4S)-4-Hydroxy-2,3,4,5-tetrahydrodipicolinate + NADPH + H+ (R04199, EC 1.17.1.8). Catalysed by 4-hydroxy-tetrahydrodipicolinate reductase: Dfer_0209.
(5) 2,3,4,5-Tetrahydrodipicolinate => LL-2,6-Diaminoheptanedioate. LL-2,6-Diaminoheptanedioate + 2-Oxoglutarate <=> 2,3,4,5-Tetrahydrodipicolinate + L-Glutamate + H2O (R07613, EC 2.6.1.83). Catalysed by LL-diaminopimelate aminotransferase: Dfer_3140.
(6) LL-2,6-Diaminoheptanedioate <=> meso-2,6-Diaminoheptanedioate (R02735, EC 5.1.1.7). Catalysed by diaminopimelate epimerase: Dfer_5091.
(7) meso-2,6-Diaminoheptanedioate => L-Lysine. meso-2,6-Diaminoheptanedioate <=> L-Lysine + CO2 (R00451, EC 4.1.1.20). Catalysed by diaminopimelate decarboxylase: Dfer_2967.

[Histidine biosynthesis, PRPP => histidine (module M00026, complete in this genome)]
(1) 5-Phospho-alpha-D-ribose 1-diphosphate => 1-(5-Phospho-D-ribosyl)-ATP. 1-(5-Phospho-D-ribosyl)-ATP + Diphosphate <=> ATP + 5-Phospho-alpha-D-ribose 1-diphosphate (R01071, EC 2.4.2.17). Catalysed by ATP phosphoribosyltransferase: Dfer_1142.
(2) 1-(5-Phospho-D-ribosyl)-ATP => Phosphoribosyl-AMP. 1-(5-Phospho-D-ribosyl)-ATP + H2O <=> Phosphoribosyl-AMP + Diphosphate (R04035, EC 3.6.1.31). Catalysed by phosphoribosyl-AMP cyclohydrolase / phosphoribosyl-ATP pyrophosphohydrolase: Dfer_4240.
(3) Phosphoribosyl-AMP => 5-(5-Phospho-D-ribosylaminoformimino)-1-(5-phosphoribosyl)-imidazole-4-carboxamide. Phosphoribosyl-AMP + H2O <=> 5-(5-Phospho-D-ribosylaminoformimino)-1-(5-phosphoribosyl)-imidazole-4-carboxamide (R04037, EC 3.5.4.19). Catalysed by phosphoribosyl-AMP cyclohydrolase / phosphoribosyl-ATP pyrophosphohydrolase: Dfer_4240.
(4) 5-(5-Phospho-D-ribosylaminoformimino)-1-(5-phosphoribosyl)-imidazole-4-carboxamide <=> N-(5'-Phospho-D-1'-ribulosylformimino)-5-amino-1-(5''-phospho-D-ribosyl)-4-imidazolecarboxamide (R04640, EC 5.3.1.16). Catalysed by phosphoribosylformimino-5-aminoimidazole carboxamide ribotide isomerase: Dfer_4238.
(5) N-(5'-Phospho-D-1'-ribulosylformimino)-5-amino-1-(5''-phospho-D-ribosyl)-4-imidazolecarboxamide => D-erythro-1-(Imidazol-4-yl)glycerol 3-phosphate. N-(5'-Phospho-D-1'-ribulosylformimino)-5-amino-1-(5''-phospho-D-ribosyl)-4-imidazolecarboxamide + L-Glutamine <=> D-erythro-1-(Imidazol-4-yl)glycerol 3-phosphate + 1-(5'-Phosphoribosyl)-5-amino-4-imidazolecarboxamide + L-Glutamate (R04558, EC 4.3.2.10). Catalysed by imidazole glycerol-phosphate synthase subunit HisF: Dfer_4239; imidazole glycerol-phosphate synthase subunit HisH: Dfer_4237.
(6) D-erythro-1-(Imidazol-4-yl)glycerol 3-phosphate => 3-(Imidazol-4-yl)-2-oxopropyl phosphate. D-erythro-1-(Imidazol-4-yl)glycerol 3-phosphate <=> 3-(Imidazol-4-yl)-2-oxopropyl phosphate + H2O (R03457, EC 4.2.1.19). Catalysed by imidazoleglycerol-phosphate dehydratase / histidinol-phosphatase: Dfer_2927.
(7) 3-(Imidazol-4-yl)-2-oxopropyl phosphate => L-Histidinol phosphate. L-Histidinol phosphate + 2-Oxoglutarate <=> 3-(Imidazol-4-yl)-2-oxopropyl phosphate + L-Glutamate (R03243, EC 2.6.1.9). Catalysed by histidinol-phosphate aminotransferase: Dfer_1138, Dfer_2627.
(8) L-Histidinol phosphate => L-Histidinol. L-Histidinol phosphate + H2O <=> L-Histidinol + Orthophosphate (R03013, EC 3.1.3.15). Catalysed by imidazoleglycerol-phosphate dehydratase / histidinol-phosphatase: Dfer_2927.
(9) L-Histidinol => L-Histidinal. L-Histidinol + NAD+ <=> L-Histidinal + NADH + H+ (R03012, EC 1.1.1.23). Catalysed by histidinol dehydrogenase: Dfer_1141.
(10) L-Histidinal => L-Histidine. L-Histidinal + H2O + NAD+ <=> L-Histidine + NADH + H+ (R01163, EC 1.1.1.23). Catalysed by histidinol dehydrogenase: Dfer_1141.

[Tryptophan biosynthesis, chorismate => tryptophan (module M00023, complete in this genome)]
(1) Chorismate => Anthranilate. Chorismate + Ammonia <=> Anthranilate + Pyruvate + H2O (R00985, EC 4.1.3.27). Catalysed by anthranilate synthase component I: Dfer_3790; anthranilate synthase component II: Dfer_3791. Alternatively: Chorismate + L-Glutamine <=> Anthranilate + Pyruvate + L-Glutamate (R00986, EC 4.1.3.27). Catalysed by anthranilate synthase component I: Dfer_3790; anthranilate synthase component II: Dfer_3791.
(2) Anthranilate => N-(5-Phospho-D-ribosyl)anthranilate. N-(5-Phospho-D-ribosyl)anthranilate + Diphosphate <=> Anthranilate + 5-Phospho-alpha-D-ribose 1-diphosphate (R01073, EC 2.4.2.18). Catalysed by anthranilate phosphoribosyltransferase: Dfer_3792.
(3) N-(5-Phospho-D-ribosyl)anthranilate <=> 1-(2-Carboxyphenylamino)-1-deoxy-D-ribulose 5-phosphate (R03509, EC 5.3.1.24). Catalysed by phosphoribosylanthranilate isomerase: Dfer_3794.
(4) 1-(2-Carboxyphenylamino)-1-deoxy-D-ribulose 5-phosphate => Indoleglycerol phosphate. 1-(2-Carboxyphenylamino)-1-deoxy-D-ribulose 5-phosphate <=> Indoleglycerol phosphate + CO2 + H2O (R03508, EC 4.1.1.48). Catalysed by indole-3-glycerol phosphate synthase: Dfer_3793.
(5) Indoleglycerol phosphate => L-Tryptophan. L-Serine + Indoleglycerol phosphate <=> L-Tryptophan + D-Glyceraldehyde 3-phosphate + H2O (R02722, EC 4.2.1.20). Catalysed by tryptophan synthase alpha chain: Dfer_3798; tryptophan synthase beta chain: Dfer_3795.

[Glycolysis, core module involving three-carbon compounds (module M00002, complete in this genome)]
(1) Glycerone phosphate <=> D-Glyceraldehyde 3-phosphate. D-Glyceraldehyde 3-phosphate <=> Glycerone phosphate (R01015, EC 5.3.1.1). Catalysed by triosephosphate isomerase (TIM): Dfer_3869.
(2) D-Glyceraldehyde 3-phosphate <=> 3-Phospho-D-glyceroyl phosphate. D-Glyceraldehyde 3-phosphate + Orthophosphate + NAD+ <=> 3-Phospho-D-glyceroyl phosphate + NADH + H+ (R01061, EC 1.2.1.12). Catalysed by glyceraldehyde 3-phosphate dehydrogenase (phosphorylating): Dfer_1046.
(3) 3-Phospho-D-glyceroyl phosphate <=> 3-Phospho-D-glycerate. ATP + 3-Phospho-D-glycerate <=> ADP + 3-Phospho-D-glyceroyl phosphate (R01512, EC 2.7.2.3). Catalysed by phosphoglycerate kinase: Dfer_2700.
(4) 3-Phospho-D-glycerate <=> 2-Phospho-D-glycerate. 2-Phospho-D-glycerate <=> 3-Phospho-D-glycerate (R01518, EC 5.4.2.12). Catalysed by 2,3-bisphosphoglycerate-independent phosphoglycerate mutase: Dfer_4375.
(5) 2-Phospho-D-glycerate <=> Phosphoenolpyruvate. 2-Phospho-D-glycerate <=> Phosphoenolpyruvate + H2O (R00658, EC 4.2.1.11). Catalysed by enolase 1/2/3: Dfer_4373.
(6) Phosphoenolpyruvate => Pyruvate. ATP + Pyruvate <=> ADP + Phosphoenolpyruvate (R00200, EC 2.7.1.40). Catalysed by pyruvate kinase: Dfer_3378.

[Threonine biosynthesis, aspartate => homoserine => threonine (module M00018, complete in this genome)]
(1) L-Aspartate => 4-Phospho-L-aspartate. Reaction R00480 (Dfer_3817, Dfer_3152), as in step 1 of module M00527.
(2) 4-Phospho-L-aspartate => L-Aspartate 4-semialdehyde. Reaction R02291 (Dfer_3732), as in step 2 of module M00527.
(3) L-Aspartate 4-semialdehyde => L-Homoserine. L-Homoserine + NAD+ <=> L-Aspartate 4-semialdehyde + NADH + H+ (R01773, EC 1.1.1.3). Catalysed by bifunctional aspartokinase / homoserine dehydrogenase 1: Dfer_3152. Alternatively: L-Homoserine + NADP+ <=> L-Aspartate 4-semialdehyde + NADPH + H+ (R01775, EC 1.1.1.3). Catalysed by bifunctional aspartokinase / homoserine dehydrogenase 1: Dfer_3152.
(4) L-Homoserine => O-Phospho-L-homoserine. ATP + L-Homoserine <=> ADP + O-Phospho-L-homoserine (R01771, EC 2.7.1.39). Catalysed by homoserine kinase: Dfer_3151.
(5) O-Phospho-L-homoserine => L-Threonine. O-Phospho-L-homoserine + H2O <=> L-Threonine + Orthophosphate (R01466, EC 4.2.3.1). Catalysed by threonine synthase: Dfer_3806.

[Pentose phosphate pathway, non-oxidative phase, fructose-6P => ribose-5P (module M00007, complete in this genome)]
(1) D-Fructose 6-phosphate + D-Glyceraldehyde 3-phosphate <=> D-Erythrose 4-phosphate + D-Xylulose 5-phosphate (R01067, EC 2.2.1.1). Catalysed by transketolase: Dfer_2126, Dfer_2127, Dfer_2935, Dfer_2936, Dfer_5103, Dfer_5105.
(2) D-Erythrose 4-phosphate + D-Fructose 6-phosphate <=> Sedoheptulose 7-phosphate + D-Glyceraldehyde 3-phosphate. Sedoheptulose 7-phosphate + D-Glyceraldehyde 3-phosphate <=> D-Erythrose 4-phosphate + D-Fructose 6-phosphate (R08575, EC 2.2.1.2). Catalysed by transaldolase: Dfer_5045.
(3) Sedoheptulose 7-phosphate + D-Glyceraldehyde 3-phosphate <=> D-Ribose 5-phosphate + D-Xylulose 5-phosphate (R01641, EC 2.2.1.1). Catalysed by transketolase: Dfer_2126, Dfer_2127, Dfer_2935, Dfer_2936, Dfer_5103, Dfer_5105.
(4) D-Xylulose 5-phosphate <=> D-Ribulose 5-phosphate. D-Ribulose 5-phosphate <=> D-Xylulose 5-phosphate (R01529, EC 5.1.3.1). Catalysed by ribulose-phosphate 3-epimerase: Dfer_5109.
(5) D-Ribulose 5-phosphate <=> D-Ribose 5-phosphate. D-Ribose 5-phosphate <=> D-Ribulose 5-phosphate (R01056, EC 5.3.1.6). Catalysed by ribose 5-phosphate isomerase A: Dfer_2177; ribose 5-phosphate isomerase B: Dfer_4874.

[Isoleucine biosynthesis, pyruvate => 2-oxobutanoate (module M00535, complete in this genome)]
(1) Pyruvate => (R)-2-Methylmalate. Acetyl-CoA + Pyruvate + H2O <=> (R)-2-Methylmalate + CoA (R07399, EC 2.3.3.21). Catalysed by (R)-citramalate synthase: Dfer_3672.
(2) (R)-2-Methylmalate => 2-Methylmaleate. (R)-2-Methylmalate <=> 2-Methylmaleate + H2O (R03896, EC 4.2.1.35). Catalysed by 3-isopropylmalate/(R)-2-methylmalate dehydratase large subunit: Dfer_3675; 3-isopropylmalate/(R)-2-methylmalate dehydratase small subunit: Dfer_3673.
(3) 2-Methylmaleate => D-erythro-3-Methylmalate. 2-Methylmaleate + H2O <=> D-erythro-3-Methylmalate (R03898, EC 4.2.1.35). Catalysed by 3-isopropylmalate/(R)-2-methylmalate dehydratase large subunit: Dfer_3675; 3-isopropylmalate/(R)-2-methylmalate dehydratase small subunit: Dfer_3673.
(4) D-erythro-3-Methylmalate => 2-Oxobutanoate. 2-Oxobutanoate + CO2 + NADH + H+ <=> D-erythro-3-Methylmalate + NAD+ (R00994, EC 1.1.1.85). Catalysed by 3-isopropylmalate dehydrogenase: Dfer_3671.

[Citrate cycle, first carbon oxidation, oxaloacetate => 2-oxoglutarate (module M00010, complete in this genome)]
(1) Oxaloacetate + Acetyl-CoA => Citrate. Citrate + CoA <=> Acetyl-CoA + H2O + Oxaloacetate (R00351, EC 2.3.3.1). Catalysed by citrate synthase: Dfer_0554.
(2) Citrate => Isocitrate. Citrate <=> cis-Aconitate + H2O (R01325, EC 4.2.1.3). Catalysed by aconitate hydratase: Dfer_1208; aconitate hydratase 2 / 2-methylisocitrate dehydratase: Dfer_1209. Then: Isocitrate <=> cis-Aconitate + H2O (R01900, EC 4.2.1.3). Catalysed by aconitate hydratase: Dfer_1208; aconitate hydratase 2 / 2-methylisocitrate dehydratase: Dfer_1209. Alternatively: Citrate <=> Isocitrate (R01324, EC 4.2.1.3). Catalysed by aconitate hydratase: Dfer_1208; aconitate hydratase 2 / 2-methylisocitrate dehydratase: Dfer_1209.
(3) Isocitrate => 2-Oxoglutarate. Isocitrate + NADP+ <=> Oxalosuccinate + NADPH + H+ (R01899, EC 1.1.1.42). Catalysed by isocitrate dehydrogenase: Dfer_3730. Then: Oxalosuccinate <=> 2-Oxoglutarate + CO2 (R00268, EC 1.1.1.42). Catalysed by isocitrate dehydrogenase: Dfer_3730. Alternatively: Isocitrate + NADP+ <=> 2-Oxoglutarate + CO2 + NADPH + H+ (R00267, EC 1.1.1.42). Catalysed by isocitrate dehydrogenase: Dfer_3730.

[Proline biosynthesis, glutamate => proline (module M00015, complete in this genome)]
(1) L-Glutamate => L-Glutamyl 5-phosphate. ATP + L-Glutamate <=> ADP + L-Glutamyl 5-phosphate (R00239, EC 2.7.2.11). Catalysed by glutamate 5-kinase: Dfer_4429.
(2) L-Glutamyl 5-phosphate => L-Glutamate 5-semialdehyde. L-Glutamate 5-semialdehyde + Orthophosphate + NADP+ <=> L-Glutamyl 5-phosphate + NADPH + H+ (R03313, EC 1.2.1.41). Catalysed by glutamate-5-semialdehyde dehydrogenase: Dfer_4430.
(3) L-Glutamate 5-semialdehyde => (S)-1-Pyrroline-5-carboxylate. L-Glutamate 5-semialdehyde <=> (S)-1-Pyrroline-5-carboxylate + H2O (R03314). Non-enzymatic.
(4) (S)-1-Pyrroline-5-carboxylate => L-Proline. L-Proline + NADP+ <=> (S)-1-Pyrroline-5-carboxylate + NADPH + H+ (R01251, EC 1.5.1.2). Catalysed by pyrroline-5-carboxylate reductase: Dfer_3513.

[Lysine biosynthesis, succinyl-DAP pathway, aspartate => lysine (module M00016, partly present)]
(1) L-Aspartate => 4-Phospho-L-aspartate. Reaction R00480 (Dfer_3817, Dfer_3152), as in step 1 of module M00527.
(2) 4-Phospho-L-aspartate => L-Aspartate 4-semialdehyde. Reaction R02291 (Dfer_3732), as in step 2 of module M00527.
(3) L-Aspartate 4-semialdehyde => (2S,4S)-4-Hydroxy-2,3,4,5-tetrahydrodipicolinate. Reaction R10147 (Dfer_3986, Dfer_5112), as in step 3 of module M00527.
(4) (2S,4S)-4-Hydroxy-2,3,4,5-tetrahydrodipicolinate => 2,3,4,5-Tetrahydrodipicolinate. Reaction R04198 (Dfer_0209), as in step 4 of module M00527. Alternatively: Reaction R04199 (Dfer_0209), as in step 4 of module M00527.
(5) 2,3,4,5-Tetrahydrodipicolinate => N-Succinyl-2-L-amino-6-oxoheptanedioate. Succinyl-CoA + 2,3,4,5-Tetrahydrodipicolinate + H2O <=> CoA + N-Succinyl-2-L-amino-6-oxoheptanedioate (R04365, EC 2.3.1.117). Catalysed by 2,3,4,5-tetrahydropyridine-2,6-dicarboxylate N-succinyltransferase: Dfer_1045.
(6) N-Succinyl-2-L-amino-6-oxoheptanedioate => N-Succinyl-LL-2,6-diaminoheptanedioate. N-Succinyl-LL-2,6-diaminoheptanedioate + 2-Oxoglutarate <=> N-Succinyl-2-L-amino-6-oxoheptanedioate + L-Glutamate (R04475, EC 2.6.1.17). Catalysed by acetylornithine/N-succinyldiaminopimelate aminotransferase: Dfer_4419.
(7) N-Succinyl-LL-2,6-diaminoheptanedioate => LL-2,6-Diaminoheptanedioate. Reaction R02734. No gene is listed for this step.
(8) LL-2,6-Diaminoheptanedioate => meso-2,6-Diaminoheptanedioate. Reaction R02735 (Dfer_5091), as in step 6 of module M00527.
(9) meso-2,6-Diaminoheptanedioate => L-Lysine. Reaction R00451 (Dfer_2967), as in step 7 of module M00527.

[Methionine biosynthesis, aspartate => homoserine => methionine (module M00017, partly present)]
(1) L-Aspartate => 4-Phospho-L-aspartate. Reaction R00480 (Dfer_3817, Dfer_3152), as in step 1 of module M00527.
(2) 4-Phospho-L-aspartate => L-Aspartate 4-semialdehyde. Reaction R02291 (Dfer_3732), as in step 2 of module M00527.
(3) L-Aspartate 4-semialdehyde => L-Homoserine. Reaction R01773 (Dfer_3152), as in step 3 of module M00018. Alternatively: Reaction R01775 (Dfer_3152), as in step 3 of module M00018.
(4) L-Homoserine => O-Succinyl-L-homoserine. Succinyl-CoA + L-Homoserine <=> CoA + O-Succinyl-L-homoserine (R01777, EC 2.3.1.46). Catalysed by homoserine O-acetyltransferase/O-succinyltransferase: Dfer_2669.
(5) O-Succinyl-L-homoserine => L-Cystathionine. O-Succinyl-L-homoserine + L-Cysteine <=> L-Cystathionine + Succinate (R03260, EC 2.5.1.48). Catalysed by cystathionine gamma-synthase: Dfer_3983.
(6) From the product of step 3: L-Homoserine => O-Phospho-L-homoserine. Reaction R01771 (Dfer_3151), as in step 4 of module M00018.
(7) O-Phospho-L-homoserine => L-Cystathionine. Reaction R13363. No gene is listed for this step.
(8) L-Cystathionine => L-Homocysteine. Reaction R01286. No gene is listed for this step.
(9) L-Homocysteine => L-Methionine. 5-Methyltetrahydrofolate + L-Homocysteine <=> Tetrahydrofolate + L-Methionine (R00946, EC 2.1.1.13). Catalysed by 5-methyltetrahydrofolate--homocysteine methyltransferase: Dfer_2804. Alternatively: 5-Methyltetrahydropteroyltri-L-glutamate + L-Homocysteine <=> Tetrahydropteroyltri-L-glutamate + L-Methionine (R04405, EC 2.1.1.14). Catalysed by 5-methyltetrahydropteroyltriglutamate--homocysteine methyltransferase: Dfer_2814.

[Arginine biosynthesis, glutamate => acetylcitrulline => arginine (module M00845, partly present)]
(1) L-Glutamate => N-Acetyl-L-glutamate. Reaction R00259. No gene is listed for this step.
(2) N-Acetyl-L-glutamate => N-Acetyl-L-glutamate 5-phosphate. ATP + N-Acetyl-L-glutamate <=> ADP + N-Acetyl-L-glutamate 5-phosphate (R02649, EC 2.7.2.8). Catalysed by acetylglutamate kinase: Dfer_4174.
(3) N-Acetyl-L-glutamate 5-phosphate => N-Acetyl-L-glutamate 5-semialdehyde. N-Acetyl-L-glutamate 5-semialdehyde + Orthophosphate + NADP+ <=> N-Acetyl-L-glutamate 5-phosphate + NADPH + H+ (R03443, EC 1.2.1.38). Catalysed by N-acetyl-gamma-glutamyl-phosphate reductase: Dfer_4422.
(4) N-Acetyl-L-glutamate 5-semialdehyde => N-Acetylornithine. N-Acetylornithine + 2-Oxoglutarate <=> N-Acetyl-L-glutamate 5-semialdehyde + L-Glutamate (R02283, EC 2.6.1.11). Catalysed by acetylornithine/N-succinyldiaminopimelate aminotransferase: Dfer_4419.
(5) N-Acetylornithine + Carbamoyl phosphate => N-Acetyl-L-citrulline. Reaction R07245. No gene is listed for this step.
(6) N-Acetyl-L-citrulline => L-Citrulline. N-Acetyl-L-citrulline + H2O <=> Acetate + L-Citrulline (R09107, EC 3.5.1.16). Catalysed by acetylornithine deacetylase: Dfer_4431.
(7) L-Citrulline + L-Aspartate => N-(L-Arginino)succinate. ATP + L-Citrulline + L-Aspartate <=> AMP + Diphosphate + N-(L-Arginino)succinate (R01954, EC 6.3.4.5). Catalysed by argininosuccinate synthase: Dfer_4424.
(8) N-(L-Arginino)succinate => L-Arginine + Fumarate. N-(L-Arginino)succinate <=> Fumarate + L-Arginine (R01086, EC 4.3.2.1). Catalysed by argininosuccinate lyase: Dfer_4178.

[Shikimate pathway, phosphoenolpyruvate + erythrose-4P => chorismate (module M00022, partly present)]
(1) Phosphoenolpyruvate + D-Erythrose 4-phosphate => 2-Dehydro-3-deoxy-D-arabino-heptonate 7-phosphate. Reaction R01826. No gene is listed for this step.
(2) 2-Dehydro-3-deoxy-D-arabino-heptonate 7-phosphate => 3-Dehydroquinate. 2-Dehydro-3-deoxy-D-arabino-heptonate 7-phosphate <=> 3-Dehydroquinate + Orthophosphate (R03083, EC 4.2.3.4). Catalysed by 3-dehydroquinate synthase: Dfer_2884, Dfer_3640.
(3) 3-Dehydroquinate => 3-Dehydroshikimate. 3-Dehydroquinate <=> 3-Dehydroshikimate + H2O (R03084, EC 4.2.1.10). Catalysed by 3-dehydroquinate dehydratase II: Dfer_2796.
(4) 3-Dehydroshikimate => Shikimate. Reaction R02413. No gene is listed for this step.
(5) Shikimate => Shikimate 3-phosphate. ATP + Shikimate <=> ADP + Shikimate 3-phosphate (R02412, EC 2.7.1.71). Catalysed by shikimate kinase: Dfer_0220.
(6) Shikimate 3-phosphate => 5-O-(1-Carboxyvinyl)-3-phosphoshikimate. Phosphoenolpyruvate + Shikimate 3-phosphate <=> Orthophosphate + 5-O-(1-Carboxyvinyl)-3-phosphoshikimate (R03460, EC 2.5.1.19). Catalysed by 3-phosphoshikimate 1-carboxyvinyltransferase: Dfer_5009.
(7) 5-O-(1-Carboxyvinyl)-3-phosphoshikimate => Chorismate. 5-O-(1-Carboxyvinyl)-3-phosphoshikimate <=> Chorismate + Orthophosphate (R01714, EC 4.2.3.5). Catalysed by chorismate synthase: Dfer_4064.

[Phenylalanine biosynthesis, chorismate => phenylpyruvate => phenylalanine (module M00024, partly present)]
(1) Chorismate <=> Prephenate (R01715, EC 5.4.99.5). Catalysed by chorismate mutase: Dfer_4394; chorismate mutase / prephenate dehydratase: Dfer_2767.
(2) Prephenate => Phenylpyruvate. Prephenate <=> Phenylpyruvate + H2O + CO2 (R01373, EC 4.2.1.51). Catalysed by chorismate mutase / prephenate dehydratase: Dfer_2767.
(3) Phenylpyruvate => L-Phenylalanine. L-Phenylalanine + 2-Oxoglutarate <=> Phenylpyruvate + L-Glutamate (R00694, EC 2.6.1.1, 2.6.1.9). Catalysed by aspartate aminotransferase: Dfer_3724; histidinol-phosphate aminotransferase: Dfer_1138, Dfer_2627.

[Tyrosine biosynthesis, chorismate => HPP => tyrosine (module M00025, partly present)]
(1) Chorismate => Prephenate. Reaction R01715 (Dfer_4394, Dfer_2767), as in step 1 of module M00024.
(2) Prephenate => 3-(4-Hydroxyphenyl)pyruvate. Prephenate + NAD+ <=> 3-(4-Hydroxyphenyl)pyruvate + CO2 + NADH + H+ (R01728, EC 1.3.1.12). Catalysed by prephenate dehydrogenase: Dfer_3139.
(3) 3-(4-Hydroxyphenyl)pyruvate => L-Tyrosine. L-Tyrosine + 2-Oxoglutarate <=> 3-(4-Hydroxyphenyl)pyruvate + L-Glutamate (R00734, EC 2.6.1.1, 2.6.1.9). Catalysed by aspartate aminotransferase: Dfer_3724; histidinol-phosphate aminotransferase: Dfer_1138, Dfer_2627.

[Serine biosynthesis, glycerate-3P => serine (module M00020, partly present)]
(1) 3-Phospho-D-glycerate <=> 3-Phosphonooxypyruvate. 3-Phospho-D-glycerate + NAD+ <=> 3-Phosphonooxypyruvate + NADH + H+ (R01513, EC 1.1.1.95). Catalysed by D-3-phosphoglycerate dehydrogenase / 2-oxoglutarate reductase: Dfer_0419, Dfer_3130, Dfer_4690.
(2) 3-Phosphonooxypyruvate <=> O-Phospho-L-serine. O-Phospho-L-serine + 2-Oxoglutarate <=> 3-Phosphonooxypyruvate + L-Glutamate (R04173, EC 2.6.1.52). Catalysed by phosphoserine aminotransferase: Dfer_4691, Dfer_5113.
(3) O-Phospho-L-serine => L-Serine. Reaction R00582. No gene is listed for this step.

[Formaldehyde assimilation, ribulose monophosphate pathway (module M00345, partly present)]
(1) D-Ribulose 5-phosphate + Formaldehyde <=> D-arabino-Hex-3-ulose 6-phosphate. Reaction R05338. No gene is listed for this step.
(2) D-arabino-Hex-3-ulose 6-phosphate <=> D-Fructose 6-phosphate. Reaction R05339. No gene is listed for this step.
(3) D-Fructose 6-phosphate <=> D-Fructose 1,6-bisphosphate. ATP + D-Fructose 6-phosphate <=> ADP + D-Fructose 1,6-bisphosphate (R00756, EC 2.7.1.11). Catalysed by 6-phosphofructokinase 1: Dfer_3102; 6-phosphofructokinase 2: Dfer_4571.
(4) D-Fructose 1,6-bisphosphate <=> D-Glyceraldehyde 3-phosphate. D-Fructose 1,6-bisphosphate <=> Glycerone phosphate + D-Glyceraldehyde 3-phosphate (R01068, EC 4.1.2.13). Catalysed by fructose-bisphosphate aldolase, class II: Dfer_2688, Dfer_5696.

[Further reactions]
- L-Threonine => 2-Oxobutanoate. L-Threonine <=> 2-Oxobutanoate + Ammonia (R00996, EC 4.3.1.19). Catalysed by threonine dehydratase: Dfer_3678.
- L-Methionine => S-Adenosyl-L-methionine. Orthophosphate + Diphosphate + S-Adenosyl-L-methionine <=> ATP + L-Methionine + H2O (R00177, EC 2.5.1.6). Catalysed by S-adenosylmethionine synthetase: Dfer_3203.
- S-Adenosyl-L-homocysteine => S-Ribosyl-L-homocysteine. S-Adenosyl-L-homocysteine + H2O <=> S-Ribosyl-L-homocysteine + Adenine (R00194, EC 3.2.2.9). Catalysed by adenosylhomocysteine nucleosidase: Dfer_5287.
- N-Acetylornithine => L-Ornithine. N-Acetylornithine + H2O <=> Acetate + L-Ornithine (R00669, EC 3.5.1.16). Catalysed by acetylornithine deacetylase: Dfer_4431.
- L-Arogenate => L-Phenylalanine. L-Arogenate <=> L-Phenylalanine + H2O + CO2 (R00691, EC 4.2.1.51). Catalysed by chorismate mutase / prephenate dehydratase: Dfer_2767.
- L-Serine => O-Acetyl-L-serine. L-Serine + Acetyl-CoA <=> O-Acetyl-L-serine + CoA (R00586, EC 2.3.1.30). Catalysed by serine O-acetyltransferase: Dfer_0057, Dfer_0243, Dfer_2038.
- D-Ribose 5-phosphate => 5-Phospho-alpha-D-ribose 1-diphosphate. ATP + D-Ribose 5-phosphate <=> AMP + 5-Phospho-alpha-D-ribose 1-diphosphate (R01049, EC 2.7.6.1). Catalysed by ribose-phosphate pyrophosphokinase: Dfer_0421.
- 3-Methyl-2-oxobutanoic acid => alpha-Isopropylmalate. alpha-Isopropylmalate + CoA <=> Acetyl-CoA + 3-Methyl-2-oxobutanoic acid + H2O (R01213, EC 2.3.3.13). Catalysed by 2-isopropylmalate synthase: Dfer_3670.
- alpha-Isopropylmalate => (2R,3S)-3-Isopropylmalate. (2R,3S)-3-Isopropylmalate <=> alpha-Isopropylmalate (R10170, EC 4.2.1.33). Catalysed by 3-isopropylmalate/(R)-2-methylmalate dehydratase large subunit: Dfer_3675; 3-isopropylmalate/(R)-2-methylmalate dehydratase small subunit: Dfer_3673.
- (2R,3S)-3-Isopropylmalate => 4-Methyl-2-oxopentanoate. (2R,3S)-3-Isopropylmalate + NAD+ <=> 4-Methyl-2-oxopentanoate + CO2 + NADH + H+ (R10052, EC 1.1.1.85). Catalysed by 3-isopropylmalate dehydrogenase: Dfer_3671.
- L-Aspartate <=> Oxaloacetate. L-Aspartate + 2-Oxoglutarate <=> Oxaloacetate + L-Glutamate (R00355, EC 2.6.1.1). Catalysed by aspartate aminotransferase: Dfer_3724.
- L-Aspartate => L-Asparagine. ATP + L-Aspartate + L-Glutamine + H2O <=> AMP + Diphosphate + L-Asparagine + L-Glutamate (R00578, EC 6.3.5.4). Catalysed by asparagine synthase (glutamine-hydrolysing): Dfer_4543.
- L-Glutamate => L-Glutamine. ATP + L-Glutamate + Ammonia <=> ADP + Orthophosphate + L-Glutamine (R00253, EC 6.3.1.2). Catalysed by glutamine synthetase: Dfer_0446, Dfer_0448, Dfer_4670.
- L-Glutamine => L-Glutamate. 2 L-Glutamate + NADP+ <=> L-Glutamine + 2-Oxoglutarate + NADPH + H+ (R00114, EC 1.4.1.13). Catalysed by glutamate synthase (NADPH) large chain: Dfer_5479; glutamate synthase (NADPH) small chain: Dfer_5478.
- L-Threonine <=> Glycine. L-Threonine <=> Glycine + Acetaldehyde (R00751, EC 4.1.2.48). Catalysed by threonine aldolase: Dfer_4745.
- Glycine <=> L-Serine. 5,10-Methylenetetrahydrofolate + Glycine + H2O <=> Tetrahydrofolate + L-Serine (R00945, EC 2.1.2.1). Catalysed by glycine hydroxymethyltransferase: Dfer_3814.
- L-Serine => Pyruvate. L-Serine <=> Pyruvate + Ammonia (R00220, EC 4.3.1.17, 4.3.1.19). Catalysed by L-serine dehydratase: Dfer_5758; threonine dehydratase: Dfer_3678.
- 2-Oxoglutarate <=> L-Glutamate. L-Alanine + 2-Oxoglutarate <=> Pyruvate + L-Glutamate (R00258, EC 2.6.1.2). Catalysed by alanine-synthesizing transaminase: Dfer_2723.
- (S)-1-Pyrroline-5-carboxylate => L-Proline. L-Proline + NAD+ <=> (S)-1-Pyrroline-5-carboxylate + NADH + H+ (R01248, EC 1.5.1.2). Catalysed by pyrroline-5-carboxylate reductase: Dfer_3513.
- L-Phenylalanine => L-Tyrosine. Tetrahydrobiopterin + L-Phenylalanine + Oxygen <=> Dihydrobiopterin + L-Tyrosine + H2O (R01795, EC 1.14.16.1). Catalysed by phenylalanine-4-hydroxylase: Dfer_2108.
- O-Acetyl-L-serine => S-Sulfo-L-cysteine. O-Acetyl-L-serine + Thiosulfate <=> S-Sulfo-L-cysteine + Acetate (R03132, EC 2.5.1.144). Catalysed by S-sulfo-L-cysteine synthase (O-acetyl-L-serine-dependent): Dfer_3252.
- L-Histidinol => L-Histidine. L-Histidinol + 2 NAD+ + H2O <=> L-Histidine + 2 NADH + 2 H+ (R01158, EC 1.1.1.23). Catalysed by histidinol dehydrogenase: Dfer_1141.
- L-Leucine <=> 4-Methyl-2-oxopentanoate. L-Leucine + 2-Oxoglutarate <=> 4-Methyl-2-oxopentanoate + L-Glutamate (R01090, EC 2.6.1.42). Catalysed by branched-chain amino acid aminotransferase: Dfer_3303.

[Modules complete in this genome]
- Lysine biosynthesis, DAP aminotransferase pathway, aspartate => lysine (M00527)
- Valine/isoleucine biosynthesis, pyruvate => valine / 2-oxobutanoate => isoleucine (M00019)
- Tryptophan biosynthesis, chorismate => tryptophan (M00023)
- Histidine biosynthesis, PRPP => histidine (M00026)
- Citrate cycle, first carbon oxidation, oxaloacetate => 2-oxoglutarate (M00010)
- Glycolysis, core module involving three-carbon compounds (M00002)
- PRPP biosynthesis, ribose-5P => PRPP (M00005)
- Pentose phosphate pathway, non-oxidative phase, fructose-6P => ribose-5P (M00007)
- Proline biosynthesis, glutamate => proline (M00015)
- Threonine biosynthesis, aspartate => homoserine => threonine (M00018)
- Isoleucine biosynthesis, pyruvate => 2-oxobutanoate (M00535)
- Isoleucine biosynthesis, threonine => 2-oxobutanoate => isoleucine (M00570)
- Leucine biosynthesis, 2-oxoisovalerate => 2-oxoisocaproate (M00432)
